Sulfur metabolism in an organism or community that the file does not name
Subsystem of Abditibacteriota (hariszaf/metabolic_toy_model), a genome-scale metabolic model of an organism or community that the file does not name. It holds 3 reactions and 6 genes.
The model file names no subsystems; reactions are grouped by the subsystem or pathway that their identifiers have in BiGG, VMH, KEGG or MetaCyc, so a group may be only a fragment of its pathway.

1. thiosulfate:cyanide sulfurtranserase (rxn01416_c0), EC 2.8.1.1
   HCN + H2S2O3 <-> H+ + Sulfite + Thiocyanate  (cytosol)
   Genes: ENSB:4IdFUFbNjgCR0Gt

2. hydrogen-sulfide:NADP+ oxidoreductase (rxn00623_c0), EC 1.8.1.2, 1.8.2.2
   3 H2O + 3 NADP + H2S <-> 3 NADPH + 3 H+ + Sulfite  (cytosol)
   Genes: ENSB:aQI1wyx64urRv1f or ENSB:jT0SLnJbhJhyo3Y

3. adenosine 3',5'-bisphosphate,sulfite:oxidized-thioredoxin oxidoreductase (3'-phosphoadenosine-5'-phosphosulfate -forming) (rxn05239_c0), EC 1.8.4.8
   3-phosphoadenylylsulfate + trdrd -> Adenosine 3-5-bisphosphate + H+ + Sulfite + trdox  (cytosol)
   Genes: ENSB:ww6q_1lBrdcqHek or ENSB:irLq7XbbGbbdXJY or ENSB:QWW5_RE6IeWD9bu

Genes: ENSB:4IdFUFbNjgCR0Gt, ENSB:ww6q_1lBrdcqHek, ENSB:irLq7XbbGbbdXJY, ENSB:QWW5_RE6IeWD9bu, ENSB:aQI1wyx64urRv1f, ENSB:jT0SLnJbhJhyo3Y